2702.348 (emmamglass/Gardnerella-Interactions): Pyrimidine metabolism
Organism: Gardnerella vaginalis
43 reactions and 41 genes.
The model file names no subsystems; reactions are grouped by the subsystem or pathway that their identifiers have in BiGG, VMH, KEGG or MetaCyc, so a group may be only a fragment of its pathway.
Gene identifiers with a prefix, such as lrt:LRI_1037, appear to be sequence matches in KEGG and can belong to other species.

1. CARBPSYN-RXN, EC 6.3.5.5
   H2CO3 + H2O + 2 ATP + L-Glutamine -> Carbamoylphosphate + 2 ADP + Phosphate + L-Glutamate + 2 H+  (cytosol)
   Genes: lrt:LRI_1037 or haxi:HAALTHF_04080n or lrt:LRI_1036

2. ASPCARBTRANS-RXN, EC 2.1.3.2
   L-Aspartate + Carbamoylphosphate -> Phosphate + H+ + N-Carbamoyl-L-aspartate  (cytosol)
   Genes: lor:AYI71_00940

3. Dihydroorotase, EC 3.5.2.3
   N-Carbamoyl-L-aspartate + H+ <-> H2O + S-Dihydroorotate  (cytosol)
   Genes: lmu:LBLM1_07480

4. Dihydroorotate Dehydrogenase (Ambiguous), EC 1.3.3.1, 1.3.98.1
   S-Dihydroorotate + O2 -> H2O2 + Orotate  (cytosol)
   Genes: lagl:BEN83_03670

5. OPRT, EC 2.4.2.10
   Orotidylic acid + PPi + H+ <-> Orotate + PRPP  (cytosol)
   Genes: lrt:LRI_1831 or acou:A5CBH24_14940

6. UMP diphosphorylase, EC 2.4.2.9
   Uracil + PRPP -> PPi + H+ + UMP  (cytosol)
   Genes: lrf:LAR_0068 or lor:AYI71_15855

7. Ump Kinase, EC 2.7.4.14, 2.7.4.22, 2.7.4.4
   UMP + ATP + H+ <-> ADP + UDP  (cytosol)
   Genes: lre:Lreu_0686 or lru:HMPREF0538_22018

8. Rxnqt-4150, EC 3.1.3.5
   H2O + UMP -> Uridine + Phosphate  (cytosol)
   Genes: bana:BARAN1_0251 or ibu:IB211_02952c

9. Beta-ureidopropionase, EC 3.5.1.6
   3-Ureidopropanoate + H2O + 2 H+ -> beta-Alanine + CO2 + NH3  (cytosol)
   Genes: rbn:RBXJA2T_00395

10. 3-Ureidoisobutyrate amidohydrolase, EC 3.5.1.6
   3-Ureidoisobutyrate + H2O + 2 H+ -> L-3-Amino-isobutyrate + CO2 + NH3  (cytosol)
   Genes: rbn:RBXJA2T_00395

11. Cytidine-5'-Monophosphate Phosphoribohydrolase, EC 3.2.2.10
   H2O + CMP <-> Cytosine + alpha-D-Ribose 5-phosphate  (cytosol)
   Genes: hde:HDEF_0153

12. Cytosine aminohydrolase, EC 3.5.4.1
   H2O + H+ + Cytosine -> Uracil + NH3  (cytosol)
   Genes: lru:HMPREF0538_21437 or plen:EIM92_03360 or sfa:Sfla_2548

13. Cytidylate Kinase, EC 2.7.4.14, 2.7.4.25
   ATP + CMP + H+ <-> ADP + CDP  (cytosol)
   Genes: lru:HMPREF0538_22018

14. 2'-Deoxycytidine diphosphate:oxidized-thioredoxin 2'-oxidoreductase, EC 1.17.4.1
   CDP + trdrd <-> dCDP + H2O + trdox  (cytosol)
   Genes: lor:AYI71_04455 or jpo:G7058_09485 or lrt:LRI_1616

15. Cytidylate Kinase, EC 2.7.4.14, 2.7.4.25
   dCMP + ATP + H+ <-> ADP + dCDP  (cytosol)
   Genes: lru:HMPREF0538_22018

16. Dcdp Phosphotransferase, EC 2.7.4.6
   ATP + dCDP <-> dCTP + ADP  (cytosol)
   Genes: lor:AYI71_00865

17. 2'-Deoxyuridine 5'-diphosphate:oxidized-thioredoxin, EC 1.17.4.1
   UDP + trdrd <-> dUDP + trdox + H2O  (cytosol)
   Genes: lor:AYI71_04455 or jpo:G7058_09485 or lrt:LRI_1616

18. ATP:dUMP phosphotransferase, EC 2.7.4.4, 2.7.4.9
   ATP + H+ + dUMP <-> ADP + dUDP  (cytosol)
   Genes: lrr:N134_01745

19. Dudp Phosphotransferase, EC 2.7.4.6
   ATP + dUDP <-> ADP + dUTP  (cytosol)
   Genes: lor:AYI71_00865

20. Dutp Pyrophosphatase, EC 3.6.1.19, 3.6.1.23
   dUTP + H2O -> dUMP + PPi + 2 H+  (cytosol)
   Genes: lmu:LBLM1_02595 or lrr:N134_01585 or ntr:B0W44_04475 or mur:EQY75_08890 or lre:Lreu_0542

21. 5'-Nucleotidase (Dump), EC 3.1.3.5
   H2O + dUMP -> Deoxyuridine + Phosphate  (cytosol)
   Genes: bana:BARAN1_0251 or ibu:IB211_02952c

22. ATP:deoxyuridine 5'-phosphotransferase, EC 2.7.1.21
   ATP + Deoxyuridine <-> ADP + H+ + dUMP  (cytosol)
   Genes: lre:Lreu_0451

23. 5,10-Methylenetetrahydrofolate:dUMP C-methyltransferase, EC 2.1.1.45
   5-10-Methylenetetrahydrofolate + dUMP -> dTMP + Dihydrofolate  (cytosol)
   Genes: lor:AYI71_04170

24. Thymidylate Kinase, EC 2.7.4.12, 2.7.4.13, 2.7.4.9
   dTMP + ATP + H+ <-> dTDP + ADP  (cytosol)
   Genes: lrr:N134_01745

25. Dtdp Phosphotransferase, EC 2.7.4.6
   ATP + dTDP <-> TTP + ADP  (cytosol)
   Genes: lor:AYI71_00865

26. 5'-nucleotidase (dTMP), EC 3.1.3.35, 3.1.3.5
   H2O + dTMP -> Thymidine + Phosphate  (cytosol)
   Genes: bana:BARAN1_0251 or ibu:IB211_02952c

27. ATP:thymidine 5'-phosphotransferase, EC 2.7.1.21
   Thymidine + ATP <-> dTMP + ADP + H+  (cytosol)
   Genes: lre:Lreu_0451

28. Dcmp Aminohydrolase, EC 3.5.4.12
   H2O + H+ + dCMP <-> NH3 + dUMP  (cytosol)
   Genes: lre:Lreu_0644

29. Thioredoxin Reductase (Nadph), EC 1.6.4.5, 1.8.1.9
   NADPH + H+ + trdox <-> NADP + trdrd  (cytosol)
   Genes: mcht:MCHIJ_41150 or lrt:LRI_0841 or mhad:B586_16720 or cte:CT1512 or lrr:N134_01965 or tto:Thethe_00299

30. ATP:CDP phosphotransferase, EC 2.7.4.6
   ATP + CDP <-> ADP + CTP  (cytosol)
   Genes: lor:AYI71_00865

31. 5-Methylcytosine aminohydrolase, EC 3.5.4.1
   5-Methylcytosine + H2O + H+ <-> Thymine + NH3  (cytosol)
   Genes: lru:HMPREF0538_21437 or plen:EIM92_03360 or sfa:Sfla_2548

32. 5'-Nucleotidase (Dcmp), EC 3.1.3.-, 3.1.3.5
   H2O + dCMP -> Deoxycytidine + Phosphate  (cytosol)
   Genes: bana:BARAN1_0251 or ibu:IB211_02952c

33. Cytidine-5'-Monophosphate Phosphohydrolase, EC 3.1.3.5, 3.1.3.91
   H2O + CMP -> Cytidine + Phosphate  (cytosol)
   Genes: bana:BARAN1_0251 or ibu:IB211_02952c

34. ODCase, EC 4.1.1.23
   H+ + Orotidylic acid -> CO2 + UMP  (cytosol)
   Genes: lmu:LBLM1_10625

35. 2',3'-Cyclic UMP 3'-nucleotidohydrolase, EC 3.1.4.16
   2',3'-Cyclic UMP + H2O <-> 3'-UMP + H+  (cytosol)
   Genes: ibu:IB211_02952c

36. 3'-nucleotidase (3'-UMP), EC 3.1.3.6
   H2O + 3'-UMP -> Phosphate + Uridine  (cytosol)
   Genes: ibu:IB211_02952c

37. 2',3'-Cyclic CMP 3'-nucleotidohydrolase, EC 3.1.4.16
   2',3'-Cyclic CMP + H2O <-> 3'-CMP + H+  (cytosol)
   Genes: ibu:IB211_02952c

38. 3'-nucleotidase (3'-cMP), EC 3.1.3.6
   H2O + 3'-CMP -> Phosphate + Cytidine  (cytosol)
   Genes: ibu:IB211_02952c

39. P1,P4-Bis(5'-Uridyl)-Tetraphosphate Uridylohydrolase, EC 3.6.1.17
   UppppU + H2O -> UTP + H+ + UMP  (cytosol)
   Genes: lor:AYI71_15225

40. CTP synthase, EC 6.3.4.2
   H2O + ATP + L-Glutamine + UTP -> ADP + Phosphate + L-Glutamate + CTP + 2 H+  (cytosol)
   Genes: lre:Lreu_0230

41. Utp:Ammonia Ligase (Adp-Forming), EC 6.3.4.2
   ATP + NH3 + UTP -> ADP + Phosphate + CTP + 2 H+  (cytosol)
   Genes: lre:Lreu_0230

42. ATP:UDP phosphotransferase, EC 2.7.4.6
   ATP + UDP <-> ADP + UTP  (cytosol)
   Genes: lor:AYI71_00865

43. Atp:2'-Deoxy-5-Hydroxymethylcytidine-5'-Diphosphate Phosphotransferase, EC 2.7.4.6
   2'-Deoxy-5-hydroxymethylcytidine-5'-diphosphate + ATP <-> 2'-Deoxy-5-hydroxymethylcytidine-5'-triphosphate + ADP  (cytosol)
   Genes: lor:AYI71_00865

Genes: lrt:LRI_1037, haxi:HAALTHF_04080n, lrt:LRI_1036, lor:AYI71_04455, jpo:G7058_09485, lrt:LRI_1616, mcht:MCHIJ_41150, lrt:LRI_0841, mhad:B586_16720, cte:CT1512, lrr:N134_01965, tto:Thethe_00299, rbn:RBXJA2T_00395, hde:HDEF_0153, lmu:LBLM1_02595, lrr:N134_01585, ntr:B0W44_04475, mur:EQY75_08890, lre:Lreu_0542, lre:Lreu_0686, lru:HMPREF0538_22018, lrt:LRI_1831, acou:A5CBH24_14940, lru:HMPREF0538_21437, plen:EIM92_03360, sfa:Sfla_2548, lrr:N134_01745, bana:BARAN1_0251, ibu:IB211_02952c, lor:AYI71_04170, lmu:LBLM1_10625, lre:Lreu_0451, lre:Lreu_0230, lrf:LAR_0068, lor:AYI71_15855, lagl:BEN83_03670, lor:AYI71_15225, lmu:LBLM1_07480, lor:AYI71_00865, lre:Lreu_0644, lor:AYI71_00940